SRR9274596.asm1 (Gibbons-Lab/2021_microbiome_course_data): Murein Recycling
Organism: an organism or community that the file does not name
29 reactions and 14 genes.
The model file names no subsystems; reactions are grouped by the subsystem or pathway that their identifiers have in BiGG, VMH, KEGG or MetaCyc, so a group may be only a fragment of its pathway.

- D-Alanyl-D-alanine + H2O -> 2 D-Alanine in the cytosol. D-alanine-D-alanine dipeptidase (EC 3.4.13.22), encoded by k141_404_19.
- L-alanine-L-glutamate + H2O -> L-Alanine + L-Glutamate in the cytosol. L-alanyl-gamma-L-glutamate peptidase (EC 3.4.13.18), encoded by k141_360_96 or k141_402_7.
- H2O + Two disacharide linked murein units, pentapeptide crosslinked tetrapeptide (A2pm->D-ala) (middle of chain) -> Two linked disacharide pentapeptide and tetrapeptide murein units (uncrosslinked, middle of chain) in the periplasm. Murein D,D-endopeptidase (murein5px4p) (periplasm), encoded by k141_402_24 or k141_429_58.
- H2O + Three disacharide linked murein units (tetrapeptide crosslinked tetrapeptide (A2pm->D-ala) & tetrapeptide corsslinked tetrapeptide (A2pm->D-ala)) (middle of chain) -> Three disacharide linked murein units (tetrapeptide crosslinked tetrapeptide (A2pm->D-ala), one uncrosslinked tetrapaptide) (middle of chain) in the periplasm. Murein D,D-endopeptidase (murein4px4px4p) (periplasm), encoded by k141_402_24 or k141_429_58.
- Three disacharide linked murein units (tetrapeptide crosslinked tetrapeptide (A2pm->D-ala), one uncrosslinked tetrapaptide) (middle of chain) -> N-Acetyl-D-glucosamine(anhydrous)N-Acetylmuramyl-tetrapeptide + Two disacharide linked murein units, tetrapeptide corsslinked tetrapeptide (A2pm->D-ala) (middle of chain) in the periplasm. Murein lytic transglycosylase (murein4px4p4p) (periplasm), encoded by k141_360_81 or k141_402_21 or k141_471_37.
- N-Acetyl-D-glucosamine(anhydrous)N-Acetylmuramyl-tetrapeptide + H2O -> L-alanine-D-glutamate-meso-2,6-diaminoheptanedioate-D-alanine + N-Acetyl-D-glucosamine(anhydrous)N-Acetylmuramic acid in the periplasm. N-Acetyl-D-glucosamine(anhydrous)N-Acetylmuramyl-tetrapeptide amidase (periplasm), encoded by k141_94_21.
- L-alanine-D-glutamate-meso-2,6-diaminoheptanedioate-D-alanine + H2O -> L-alanine-D-glutamate-meso-2,6-diaminoheptanedioate + D-Alanine in the periplasm. Tetrapeptide L,D-carboxypeptidase (periplasm), encoded by k141_429_58.
- N-Acetyl-D-glucosamine(anhydrous)N-Acetylmuramic acid [periplasm] + H+ [periplasm] -> N-Acetyl-D-glucosamine(anhydrous)N-Acetylmuramic acid [cytosol] + H+ [cytosol]. GlcNAc-anhMurNAc transport in via proton symport (periplasm), encoded by k141_273_15.
- N-Acetyl-D-glucosamine(anhydrous)N-Acetylmuramic acid + H2O -> N-Acetyl-D-glucosamine + 1,6-anhydrous-N-Acetylmuramate in the cytosol. N-Acetyl-D-glucosamine(anhydrous)N-Acetylmuramyl beta -1,4-N-acetylglucosaminidase, no gene assigned.
- N-Acetyl-D-glucosamine + ATP -> N-Acetyl-D-glucosamine 6-phosphate + ADP + H+ in the cytosol. N-acetylglucosamine kinase (EC 2.7.1.59), no gene assigned.
- 1,6-anhydrous-N-Acetylmuramate + ATP + H2O -> N-acetylmuramate 6-phosphate + ADP + H+ in the cytosol. 1,6-anhydrous-N-Acetylmuramate kinase, no gene assigned.
- N-Acetyl-D-glucosamine(anhydrous)N-Acetylmuramyl-tetrapeptide + H2O -> D-Alanine + N-Acetyl-D-glucosamine(anhydrous)N-Acetylmuramyl-tripeptide in the periplasm. N-Acetyl-D-glucosamine(anhydrous)N-Acetylmuramyl-tetrapeptide L,D-carboxypeptidase (periplasmic), encoded by k141_429_58.
- N-Acetyl-D-glucosamine(anhydrous)N-Acetylmuramyl-tripeptide + H2O -> L-alanine-D-glutamate-meso-2,6-diaminoheptanedioate + N-Acetyl-D-glucosamine(anhydrous)N-Acetylmuramic acid in the periplasm. N-Acetyl-D-glucosamine(anhydrous)N-Acetylmuramyl-tripeptide amidase (periplasm), encoded by k141_94_21.
- N-Acetyl-D-glucosamine(anhydrous)N-Acetylmuramyl-tripeptide [periplasm] + H+ [periplasm] -> N-Acetyl-D-glucosamine(anhydrous)N-Acetylmuramyl-tripeptide [cytosol] + H+ [cytosol]. GlcNAc-anhMurNAc tripeptide transport in via proton symport (periplasm), encoded by k141_273_15.
- N-Acetyl-D-glucosamine(anhydrous)N-Acetylmuramyl-tripeptide + H2O -> L-alanine-D-glutamate-meso-2,6-diaminoheptanedioate + N-Acetyl-D-glucosamine(anhydrous)N-Acetylmuramic acid in the cytosol. N-Acetyl-D-glucosamine(anhydrous)N-Acetylmuramyl-tripeptide amidase, encoded by k141_94_21.
- L-alanine-D-glutamate-meso-2,6-diaminoheptanedioate + ATP + UDP-N-acetylmuramate -> ADP + H+ + Phosphate + UDP-N-acetylmuramoyl-L-alanyl-D-gamma-glutamyl-meso-2,6-diaminopimelate in the cytosol. UDP-N-acetylmuramate:L-alanyl-gamma-D-glutamyl-meso-diaminopimelate ligase, encoded by k141_393_41.
- N-Acetyl-D-glucosamine(anhydrous)N-Acetylmuramyl-tripeptide + H2O -> N-Acetyl-D-glucosamine + 1,6-anhydrous-N-Acetylmuramyl-tripeptide in the cytosol. N-Acetyl-D-glucosamine(anhydrous)N-Acetylmuramyl-tripeptide beta -1,4-N-acetylglucosaminidase, no gene assigned.
- 1,6-anhydrous-N-Acetylmuramyl-tripeptide + H2O -> L-alanine-D-glutamate-meso-2,6-diaminoheptanedioate + 1,6-anhydrous-N-Acetylmuramate in the cytosol. Anhydrous-N-Acetylmuramyl-tripeptide amidase, encoded by k141_94_21.
- N-Acetyl-D-glucosamine(anhydrous)N-Acetylmuramyl-tetrapeptide [periplasm] + H+ [periplasm] -> N-Acetyl-D-glucosamine(anhydrous)N-Acetylmuramyl-tetrapeptide [cytosol] + H+ [cytosol]. GlcNAc-anhMurNAc tetrapeptide transport in via proton symport (periplasm), encoded by k141_273_15.
- N-Acetyl-D-glucosamine(anhydrous)N-Acetylmuramyl-tetrapeptide + H2O -> L-alanine-D-glutamate-meso-2,6-diaminoheptanedioate-D-alanine + N-Acetyl-D-glucosamine(anhydrous)N-Acetylmuramic acid in the cytosol. N-Acetyl-D-glucosamine(anhydrous)N-Acetylmuramyl-tetrapeptide amidase, encoded by k141_94_21.
- L-alanine-D-glutamate-meso-2,6-diaminoheptanedioate-D-alanine + ATP + UDP-N-acetylmuramate -> ADP + H+ + Phosphate + UDP-N-acetylmuramoyl-L-alanyl-D-gamma-glutamyl-meso-2,6-diaminopimelate-D-alanine in the cytosol. UDP-N-acetylmuramate:L-alanyl-gamma-D-glutamyl-meso-diaminopimelate-D-alanine ligase, encoded by k141_393_41.
- H2O + UDP-N-acetylmuramoyl-L-alanyl-D-gamma-glutamyl-meso-2,6-diaminopimelate-D-alanine -> D-Alanine + UDP-N-acetylmuramoyl-L-alanyl-D-gamma-glutamyl-meso-2,6-diaminopimelate in the cytosol. UDP-N-acetylmuramoyl-L-alanyl-D-gamma-glutamyl-meso-2,6-diaminopimelate-D-alanine L,D-carboxypeptidase, no gene assigned.
- N-Acetyl-D-glucosamine(anhydrous)N-Acetylmuramyl-tetrapeptide + H2O -> N-Acetyl-D-glucosamine + 1,6-anhydrous-N-Acetylmuramyl-tetrapeptide in the cytosol. N-Acetyl-D-glucosamine(anhydrous)N-Acetylmuramyl-tetrapeptide beta -1,4-N-acetylglucosaminidase, no gene assigned.
- 1,6-anhydrous-N-Acetylmuramyl-tetrapeptide + H2O -> L-alanine-D-glutamate-meso-2,6-diaminoheptanedioate-D-alanine + 1,6-anhydrous-N-Acetylmuramate in the cytosol. Anhydrous-N-Acetylmuramyl-tetrapeptide amidase, encoded by k141_94_21.
- H2O + Two disacharide linked murein units, tetrapeptide corsslinked tetrapeptide (A2pm->D-ala) (middle of chain) -> Two linked disacharide tetrapeptide murein units (uncrosslinked, middle of chain) in the periplasm. Murein D,D-endopeptidase (murein4px4p) (periplasm), encoded by k141_402_24 or k141_429_58.
- Two linked disacharide tetrapeptide murein units (uncrosslinked, middle of chain) -> 2 N-Acetyl-D-glucosamine(anhydrous)N-Acetylmuramyl-tetrapeptide in the periplasm. Murein lytic transglycosylase (murein4p4p) (periplasm), encoded by k141_360_81 or k141_402_21 or k141_471_37.
- H2O + Two disacharide linked murein units, pentapeptide corsslinked tripeptide (A2pm->A2pm) (middle of chain) -> Two linked disacharide pentapeptide and tripeptide murein units (uncrosslinked, middle of chain) in the periplasm. Murein L,D-endopeptidase (murein5px3p) (periplasm), encoded by k141_163_21 or k141_330_5 or k141_402_24 or k141_83_8.
- Two linked disacharide tetrapeptide and tripeptide murein units (uncrosslinked, middle of chain) -> N-Acetyl-D-glucosamine(anhydrous)N-Acetylmuramyl-tripeptide + N-Acetyl-D-glucosamine(anhydrous)N-Acetylmuramyl-tetrapeptide in the periplasm. Murein lytic transglycosylase (murein4p3p) (periplasm), encoded by k141_360_81 or k141_402_21 or k141_471_37.
- Two linked disacharide tripeptide murein units (uncrosslinked, middle of chain) -> 2 N-Acetyl-D-glucosamine(anhydrous)N-Acetylmuramyl-tripeptide in the periplasm. Murein lytic transglycosylase (murein3p3p) (periplasm), encoded by k141_360_81 or k141_402_21 or k141_471_37.

Genes: k141_429_58, k141_94_21, k141_273_15, k141_404_19, k141_360_96, k141_402_7, k141_402_24, k141_163_21, k141_330_5, k141_83_8, k141_360_81, k141_402_21, k141_471_37, k141_393_41